Transport reactions in Homo sapiens (part 1 of 20)
Subsystem of blankName (saracardoso/Metabolic_Models), a genome-scale metabolic model of Homo sapiens. It holds 4034 reactions and 586 genes.

- glucosyl-(alpha-D-mannosyl)6-beta-D-mannosyl-diacetylchitobiosyl-L-asparagine (protein) [endoplasmic reticulum] → glucosyl-(alpha-D-mannosyl)6-beta-D-mannosyl-diacetylchitobiosyl-L-asparagine (protein) [Golgi apparatus]. MAR07294, no gene assigned. Closed in the default model.
- (alpha-D-Glucosyl)3-(alpha-D-mannosyl)8-beta-D-mannosyl-diacetylchitobiosyl-L-asparagine (protein) [endoplasmic reticulum] → (alpha-D-Glucosyl)3-(alpha-D-mannosyl)8-beta-D-mannosyl-diacetylchitobiosyl-L-asparagine (protein) [Golgi apparatus]. MAR07295, no gene assigned. Closed in the default model.
- (alpha-D-Glucosyl)2-(alpha-D-mannosyl)8-beta-D-mannosyl-diacetylchitobiosyl-L-asparagine (protein) [endoplasmic reticulum] → (alpha-D-Glucosyl)2-(alpha-D-mannosyl)8-beta-D-mannosyl-diacetylchitobiosyl-L-asparagine (protein) [Golgi apparatus]. MAR07296, no gene assigned. Closed in the default model.
- (alpha-D-Glucosyl)-(alpha-D-mannosyl)8-beta-D-mannosyl-diacetylchitobiosyl-L-asparagine (protein) [endoplasmic reticulum] → (alpha-D-Glucosyl)-(alpha-D-mannosyl)8-beta-D-mannosyl-diacetylchitobiosyl-L-asparagine (protein) [Golgi apparatus]. MAR07297, no gene assigned. Closed in the default model.
- glucosyl-(alpha-D-mannosyl)7-beta-D-mannosyl-diacetylchitobiosyl-L-asparagine, isoform B (protein) [endoplasmic reticulum] → glucosyl-(alpha-D-mannosyl)7-beta-D-mannosyl-diacetylchitobiosyl-L-asparagine, isoform B (protein) [Golgi apparatus]. MAR07298, no gene assigned. Closed in the default model.
- glucosyl-(alpha-D-mannosyl)7-beta-D-mannosyl-diacetylchitobiosyl-L-asparagine, isoform C (protein) [endoplasmic reticulum] → glucosyl-(alpha-D-mannosyl)7-beta-D-mannosyl-diacetylchitobiosyl-L-asparagine, isoform C (protein) [Golgi apparatus]. MAR07299, no gene assigned.
- (alpha-D-mannosyl)7-beta-D-mannosyl-diacetylchitobiosyl-L-asparagine, isoform B (protein) [endoplasmic reticulum] → (alpha-D-mannosyl)7-beta-D-mannosyl-diacetylchitobiosyl-L-asparagine, isoform B (protein) [Golgi apparatus]. MAR07300, no gene assigned. Closed in the default model.
- (4Z,7Z,10Z,13Z,16Z,19Z)-docosahexaenoyl-CoA [cytosol] ⇌ (4Z,7Z,10Z,13Z,16Z,19Z)-docosahexaenoyl-CoA [peroxisome]. MAR02514, no gene assigned.
- (4Z,7Z,10Z,13Z,16Z)-docosapentaenoyl-CoA [cytosol] ⇌ (4Z,7Z,10Z,13Z,16Z)-docosapentaenoyl-CoA [peroxisome]. MAR02412, no gene assigned.
- acetyl-CoA [cytosol] ⇌ acetyl-CoA [peroxisome]. MAR03106, no gene assigned.
- phytanoyl-CoA [cytosol] ⇌ phytanoyl-CoA [peroxisome]. MAR03481, encoded by SCP2.
- 4(R),8-dimethyl-nonanoyl-CoA [cytosol] ⇌ 4(R),8-dimethyl-nonanoyl-CoA [peroxisome]. MAR03517, no gene assigned.
- 3alpha,7alpha,12alpha-trihydroxy-5beta-cholestanate [cytosol] ⇌ 3alpha,7alpha,12alpha-trihydroxy-5beta-cholestanate [endoplasmic reticulum]. MAR01619 (EC 6.2.1.7), encoded by SLC27A5 or SLC27A2. PMID 12543708.
- 3alpha,7alpha,12alpha-trihydroxy-5beta-cholestanate [cytosol] ⇌ 3alpha,7alpha,12alpha-trihydroxy-5beta-cholestanate [mitochondria]. MAR01620 (EC 6.2.1.7), encoded by SLC27A5 or SLC27A2. PMID 12543708.
- 3alpha,7alpha,12alpha-trihydroxy-5beta-cholestanate [mitochondria] → 3alpha,7alpha,12alpha-trihydroxy-5beta-cholestanate [peroxisome]. Lipid, Flip-Flop Intracellular Transport (EC 2.3.1.21), no gene assigned. PMID 12840657. Closed in the default model.
- 3alpha,7alpha,12alpha-trihydroxy-5beta-cholestanate [cytosol] + ATP [cytosol] + H2O [cytosol] → 3alpha,7alpha,12alpha-trihydroxy-5beta-cholestanate [peroxisome] + ADP [cytosol] + H+ [cytosol] + Pi [cytosol]. MAR01622, encoded by ABCD3. PMID 17173541.
- 3alpha,7alpha,12alpha-trihydroxy-5beta-cholestanate [cytosol] → 3alpha,7alpha,12alpha-trihydroxy-5beta-cholestanate [peroxisome]. MAR01623, no gene assigned. Closed in the default model.
- 25(R)THCA-CoA [cytosol] ⇌ 25(R)THCA-CoA [peroxisome]. MAR01629 (EC 1.14.13.95), encoded by CYP8B1. PMID 12543708.
- 25(R)THCA-CoA [cytosol] ⇌ 25(R)THCA-CoA [mitochondria]. MAR01630 (EC 1.14.13.95), encoded by CYP8B1. PMID 12543708.
- 25(R)THCA-CoA [cytosol] ⇌ 25(R)THCA-CoA [endoplasmic reticulum]. MAR01631 (EC 1.14.13.95), encoded by CYP8B1. PMID 12543708.
- 25(R)THCA-CoA [endoplasmic reticulum] + ATP [endoplasmic reticulum] + H2O [endoplasmic reticulum] → 25(R)THCA-CoA [peroxisome] + ADP [endoplasmic reticulum] + H+ [endoplasmic reticulum] + Pi [endoplasmic reticulum]. Postulated Transport Reaction, no gene assigned. PMID 12543708, 17034878. Closed in the default model.
- cholate [peroxisome] → cholate [cytosol]. MAR01665 (EC 6.2.1.7), encoded by SLC27A5 or SLC27A2. PMID 12543708.
- cholate [cytosol] → cholate [endoplasmic reticulum]. MAR01850, no gene assigned. PMID 15975683. Closed in the default model.
- ATP [cytosol] + cholate [cytosol] + H2O [cytosol] → ADP [cytosol] + cholate [extracellular] + H+ [cytosol] + Pi [cytosol]. MAR08658, encoded by ABCB11 or ABCC3. Closed in the default model.
- cholate [extracellular] + HCO3- [cytosol] → cholate [cytosol] + HCO3- [extracellular]. MAR08659, encoded by SLCO1A2 or SLCO1B3 or SLCO1B1. Closed in the default model.
- GSH [cytosol] + HCO3- [cytosol] + lithocholate [extracellular] ⇌ GSH [extracellular] + HCO3- [extracellular] + lithocholate [cytosol]. MAR06060, encoded by SLCO1A2 and SLCO1B3. PMID 11076394, 11076396, 14579113.
- GSH [cytosol] + HCO3- [cytosol] + taurolithocholate [extracellular] ⇌ GSH [extracellular] + HCO3- [extracellular] + taurolithocholate [cytosol]. MAR06061, encoded by SLCO1A2 and SLCO1B3. PMID 11076394, 11076396, 14579113.
- bilirubin [extracellular] + GSH [cytosol] + HCO3- [cytosol] ⇌ bilirubin [cytosol] + GSH [extracellular] + HCO3- [extracellular]. MAR06095, encoded by SLCO1A2 and SLCO1B3. PMID 11076394, 11076396, 14579113.
- bilirubin [cytosol] ⇌ bilirubin [endoplasmic reticulum]. MAR04765, no gene assigned. PMID 12883891, 12856180, 11023036, 1554704, 18021224, 4553030, 793184, 8725559, 8781017, 12739169.
- bilirubin [cytosol] + Na+ [cytosol] → bilirubin [endoplasmic reticulum] + Na+ [endoplasmic reticulum]. MAR05004, encoded by CP. PMID 11023036, 1554704, 18021224, 4553030, 8725559. Closed in the default model.
- arachidonate [extracellular] + GSH [cytosol] + HCO3- [cytosol] ⇌ arachidonate [cytosol] + GSH [extracellular] + HCO3- [extracellular]. MAR06218, encoded by SLCO2A1. PMID 11076394, 11076396, 14579113.
- arachidonate [cytosol] + ATP [cytosol] + H2O [cytosol] → ADP [cytosol] + arachidonate [extracellular] + H+ [cytosol] + Pi [cytosol]. MAR00411, encoded by ABCA1. PMID 16858612. Closed in the default model.
- 0.0001 (10Z)-heptadecenoic acid + 0.0023 (11Z,14Z)-eicosadienoic acid + 0.0003 (11Z,14Z,17Z)-eicosatrienoic acid + 0.0002 (13Z)-eicosenoic acid + 0.003 (13Z)-octadecenoic acid + 0.0001 (13Z,16Z)-docosadienoic acid + 0.0001 (4Z,7Z,10Z,13Z,16Z)-DPA + 0.0001 (6Z,9Z)-octadecadienoic acid + 0.0001 (6Z,9Z,12Z,15Z,18Z)-TPA + 0.0001 (6Z,9Z,12Z,15Z,18Z,21Z)-THA + 0.0001 (7Z)-octadecenoic acid + 0.0004 (7Z)-tetradecenoic acid + 0.0023 (9E)-tetradecenoic acid + 0.0001 (9Z,12Z,15Z,18Z)-TTA + 0.0001 (9Z,12Z,15Z,18Z,21Z)-TPA + 0.0001 10,13,16,19-docosatetraenoic acid + 0.0001 10,13,16-docosatriynoic acid + 0.0001 12,15,18,21-tetracosatetraenoic acid + 0.0001 13,16,19-docosatrienoic acid + 0.0045 7-palmitoleic acid + 0.0002 8,11-eicosadienoic acid + 0.001 9-eicosenoic acid + 0.0037 9-heptadecylenic acid + 0.0008 adrenic acid + 0.0051 arachidonate + 0.0002 behenic acid + 0.0001 cerotic acid + 0.0001 cis-cetoleic acid + 0.0002 cis-erucic acid + 0.0046 cis-gondoic acid + 0.0204 cis-vaccenic acid + 0.0012 DHA + 0.0021 dihomo-gamma-linolenate + 0.0009 DPA + 0.0009 eicosanoate + 0.0001 elaidate + 0.0009 EPA + 0.0005 gamma-linolenate + 0.0001 henicosanoic acid + 0.0061 lauric acid + 0.0001 lignocerate + 0.1573 linoleate + 0.0073 linolenate + 0.0001 margaric acid + 0.0001 mead acid + 0.035 myristic acid + 0.0001 nervonic acid + 0.0001 nonadecylic acid + 0.383 oleate + 0.0004 omega-3-arachidonic acid + 0.2478 palmitate + 0.0395 palmitolate + 0.0039 pentadecylic acid + 0.0001 physeteric acid + 0.0613 stearate + 0.0001 stearidonic acid + 0.0001 tricosanoic acid + 0.0001 tridecylic acid + 0.0001 ximenic acid → NEFA blood pool out in the extracellular. MAR00016, no gene assigned. Closed in the default model.
- arachidonate [extracellular] → arachidonate [cytosol]. MAR00408, encoded by SLC27A6 or FABP3 or SLC27A1 or CD36 or SLC27A3 or FABP2 or FABP1 or FABP7 or FABP5 or SLC27A4 or FABP6 or FABP4 or FABP12 or FABP9. PMID 12883891, 12856180, 11023036, 1554704, 18021224, 4553030, 793184, 8725559, 8781017, 12739169. Closed in the default model.
- arachidonate [cytosol] → arachidonate [nucleus]. MAR00984, no gene assigned. Closed in the default model.
- arachidonate [cytosol] → arachidonate [endoplasmic reticulum]. Intracellular Transport, no gene assigned. Closed in the default model.
- arachidonate [cytosol] + ATP [cytosol] + H2O [cytosol] → ADP [cytosol] + arachidonate [peroxisome] + H+ [cytosol] + Pi [cytosol]. ATP-Binding Cassette (ABC) Tcdb:3.A.1.203.3, encoded by ABCD1. PMID 18619829.
- arachidonate [cytosol] + L-carnitine [endoplasmic reticulum] → arachidonate [endoplasmic reticulum] + L-carnitine [cytosol]. Utilized Transport, no gene assigned. PMID 17466261. Closed in the default model.
- L-carnitine [cytosol] ⇌ L-carnitine [extracellular]. MAR08676, encoded by SLC22A4 or SLC22A5.
- L-carnitine [extracellular] + Na+ [extracellular] → L-carnitine [cytosol] + Na+ [cytosol]. MAR08677, encoded by SLC22A16 or SLC22A15 or SLC22A5. Closed in the default model.
- butyryl-CoA [mitochondria] + L-carnitine [cytosol] ⇌ butyryl-CoA [cytosol] + L-carnitine [mitochondria]. MAR00158, encoded by ELOVL5 or AGPAT4 or PNPLA3 or TAFAZZIN or LPCAT3 or LPGAT1 or MBOAT7 or ESCO1 or MBOAT2 or EGFR or OXSM or AGPAT3 or SLC33A1 or ELOVL6 or ESCO2 or LPCAT4 or HYAL3 or ELOVL2. PMID 14598172, 6361812, 8132483.
- butyryl-CoA [cytosol] → butyryl-CoA [mitochondria]. MAR00157, no gene assigned. Closed in the default model.
- L-carnitine [mitochondria] + palmitolate [cytosol] ⇌ L-carnitine [cytosol] + palmitolate [mitochondria]. Transport of Hexadecenoate (N-C16:1) via Carnitine Antiport, Mitochondrial (EC 2.7.1.91), no gene assigned. PMID 22041191.
- L-carnitine [cytosol] → L-carnitine [mitochondria]. MAR02590, encoded by SLC25A20 or SLC22A5. PMID 10460205, 1296165, 16288981, 17466261, 2199597, 6219439, 6361812, 8353366. Closed in the default model.
- L-carnitine [cytosol] → L-carnitine [peroxisome]. MAR03026, encoded by SLC22A5. PMID 10460205, 1296165, 16288981, 17466261, 2199597, 6219439, 6361812, 8353366. Closed in the default model.
- L-carnitine [cytosol] + L-palmitoylcarnitine [peroxisome] ⇌ L-carnitine [peroxisome] + L-palmitoylcarnitine [cytosol]. Facilitated Diffusion, no gene assigned. PMID 14598172, 1735445, 18406340, 1988962, 2351134, 2355017, 6361812, 7892212, 8132483.
- butyryl-CoA + L-carnitine ⇌ CoA + O-butanoylcarnitine in the peroxisome. Esterification of Butyrylcoa to Butyrylcarnitine for Transport, encoded by CROT. PMID 11356164, 15492013.
- O-butanoylcarnitine [peroxisome] ⇌ O-butanoylcarnitine [cytosol]. Transport of Bytyrylcarnitine from Peroxisomes, encoded by SLC25A20. PMID 11257506.
- O-butanoylcarnitine [cytosol] ⇌ O-butanoylcarnitine [mitochondria]. Transport of Bytyrylcarnitine into Mitochondrial Matrix, encoded by SLC25A20. PMID 11257506.
- O-butanoylcarnitine [extracellular] ⇌ O-butanoylcarnitine [cytosol]. Transport of Butyryl Carnitine, no gene assigned.
- hexanoyl-CoA + L-carnitine ⇌ CoA + Hexanoyl Carnitine in the peroxisome. Esterification of Of Hexanoylcoa for Transport into Cytosol, encoded by CROT. PMID 15492013.
- Hexanoyl Carnitine [peroxisome] ⇌ Hexanoyl Carnitine [cytosol]. Transport of Hexanoylcarnitine into Cytosol, encoded by SLC25A20. PMID 11257506.
- Hexanoyl Carnitine [extracellular] ⇌ Hexanoyl Carnitine [cytosol]. Transport of Hexanoyl Carnitine, no gene assigned.
- L-palmitoylcarnitine [cytosol] + Na+ [cytosol] → Na+ [extracellular] + L-palmitoylcarnitine [extracellular]. Transport of L-Palmitoylcarnitine, encoded by SLC22A5. Closed in the default model.
- L-palmitoylcarnitine [extracellular] ⇌ L-palmitoylcarnitine [cytosol]. Transport of L-Palmitoylcarnitine, no gene assigned.
- L-carnitine [cytosol] → L-carnitine [endoplasmic reticulum]. MAR02777, encoded by SLC22A5. PMID 10460205, 1296165, 16288981, 17466261, 2199597, 6219439, 6361812, 8353366. Closed in the default model.
- L-carnitine [endoplasmic reticulum] + palmitate [cytosol] ⇌ L-carnitine [cytosol] + palmitate [endoplasmic reticulum]. Utilized Transport, no gene assigned. PMID 17466261.
- H+ [extracellular] + L-carnitine [cytosol] → H+ [cytosol] + L-carnitine [extracellular]. L-Carnitine Outward Transport (H+ Antiport), encoded by SLC22A4. PMID 12883891. Closed in the default model.
- chloride [extracellular] + L-carnitine [extracellular] + 2 Na+ [extracellular] → chloride [cytosol] + L-carnitine [cytosol] + 2 Na+ [cytosol]. Carnitine Transport by Atb0, encoded by SLC6A14. Closed in the default model.
- chloride [cytosol] + K+ [cytosol] → chloride [extracellular] + K+ [extracellular]. MAR05990, encoded by SLC12A7 or SLC12A4 or SLC12A5 or SLC12A6. PMID 12739168, 8663127.
- 2 chloride [extracellular] + K+ [extracellular] + Na+ [extracellular] → 2 chloride [cytosol] + K+ [cytosol] + Na+ [cytosol]. MAR04956, encoded by SLC12A2 or SLC12A1. PMID 12739168, 8640224. Closed in the default model.
- chloride [cytosol] + H+ [cytosol] + HCO3- [extracellular] + Na+ [extracellular] ⇌ chloride [extracellular] + H+ [extracellular] + HCO3- [cytosol] + Na+ [cytosol]. Bicarbonate Transport (HCl/ (Hcl/NaHCO3 Exchange), encoded by SLC4A8 or SLC4A10. PMID 14722772.
- chloride [extracellular] + 2 Na+ [extracellular] + taurine [extracellular] → chloride [cytosol] + 2 Na+ [cytosol] + taurine [cytosol]. MAR05454, encoded by SLC6A6. PMID 12719981.
- betaine [extracellular] + chloride [extracellular] + Na+ [extracellular] ⇌ betaine [cytosol] + chloride [cytosol] + Na+ [cytosol]. Betaine Transport by Bgt, encoded by SLC6A12.
- betaine [cytosol] ⇌ betaine [mitochondria]. MAR08890, no gene assigned.
- chloride [extracellular] + 2 Na+ [extracellular] + L-cysteate [extracellular] ⇌ chloride [cytosol] + L-cysteate [cytosol] + 2 Na+ [cytosol]. Transport of L-Cysteate, Taurine Transport System, no gene assigned. PMID 4716833.
- chloride [cytosol] + 3 Na+ [cytosol] + 2-methylbutyrylglycine [cytosol] → chloride [extracellular] + 3 Na+ [extracellular] + 2-methylbutyrylglycine [extracellular]. 2-Methylbutyrylglycine Transport, Extracellular, encoded by SLC6A5. PMID 16899062, 2345678, 15817498, 12719981. Closed in the default model.
- chloride [extracellular] + glycine [extracellular] + 2 Na+ [extracellular] → chloride [cytosol] + glycine [cytosol] + 2 Na+ [cytosol]. MAR05455, encoded by SLC6A9 or SLC6A14. PMID 12719981. Closed in the default model.
- chloride [cytosol] + 3 Na+ [cytosol] + 3-methylcrotonoylglycine [cytosol] → chloride [extracellular] + 3 Na+ [extracellular] + 3-methylcrotonoylglycine [extracellular]. 3-Methyl-Crotonyl-Glycine Transport, Extracellular, encoded by SLC6A5. PMID 20649585, 12719981. Closed in the default model.
- chloride [extracellular] + glycine [extracellular] + 3 Na+ [extracellular] → chloride [cytosol] + glycine [cytosol] + 3 Na+ [cytosol]. MAR05457, encoded by SLC6A5. Closed in the default model.
- chloride [cytosol] + 3 Na+ [cytosol] + isovalerylglycine [cytosol] ⇌ chloride [extracellular] + 3 Na+ [extracellular] + isovalerylglycine [extracellular]. Isovalerylglycine Transport, Extracellular, encoded by SLC6A5. PMID 20649585, 12719981.
- chloride [extracellular] → chloride [cytosol]. MAR06058, encoded by SLC26A7 or SLC26A9. PMID 12811560. Closed in the default model.
- chloride [cytosol] → chloride [mitochondria]. CLCFTRtm, no gene assigned. Closed in the default model.
- hydroxide [cytosol] + chloride [mitochondria] → chloride [cytosol] + hydroxide [mitochondria]. Chloride Hydroxide Mitochondrial Transport, no gene assigned. Closed in the default model.
- 2 hydroxide [mitochondria] + thiamin-PP [cytosol] → 2 hydroxide [cytosol] + thiamin-PP [mitochondria]. MAR08747, no gene assigned. Closed in the default model.
- 2 chloride [extracellular] + hydroxide [cytosol] → 2 chloride [cytosol] + hydroxide [extracellular]. MAR06533, encoded by SLC26A6.
- 5-formyl-THF [cytosol] + hydroxide [extracellular] ⇌ 5-formyl-THF [extracellular] + hydroxide [cytosol]. MAR07682, encoded by SLC19A1. PMID 9602167.
- 5-formyl-THF [extracellular] + H2O [cytosol] ⇌ 5-formyl-THF [cytosol] + H2O [extracellular]. 5-Formyltetrahydrofolate Transport via Anion Exchange, encoded by SLC19A1. PMID 11375437, 14770311.
- 5-methyl-THF [cytosol] + hydroxide [extracellular] ⇌ 5-methyl-THF [extracellular] + hydroxide [cytosol]. MAR07683, encoded by SLC19A1. PMID 9602167.
- 5-methyl-THF [extracellular] + H2O [cytosol] ⇌ 5-methyl-THF [cytosol] + H2O [extracellular]. 5-Methyltetrahydrofolate Transport via Anion Exchange, encoded by SLC19A1. PMID 11375437, 14770311.
- 5-methyl-THF [cytosol] → 5-methyl-THF [extracellular]. MAR03916, encoded by FOLR1 or FOLR3. Closed in the default model.
- folate [cytosol] + hydroxide [extracellular] ⇌ folate [extracellular] + hydroxide [cytosol]. MAR07684, encoded by SLC19A1. PMID 9602167.
- folate [extracellular] → folate [cytosol]. MAR05007, encoded by FOLR1 or FOLR3 or FOLR2. PMID 14739191, 14977409, 14998787, 16109384, 16171773, 16750224. Closed in the default model.
- folate [cytosol] → folate [mitochondria]. MAR05006, no gene assigned. PMID 14739191, 14977409, 14998787, 16109384, 16171773, 16750224.
- folate [extracellular] + H2O [cytosol] ⇌ folate [cytosol] + H2O [extracellular]. Folate Transport via Anion Antiport (EC 3.1.3.11), encoded by SLC19A1. PMID 11375437, 14770311.
- ATP [cytosol] + folate [cytosol] + H2O [cytosol] → ADP [cytosol] + folate [extracellular] + H+ [cytosol] + Pi [cytosol]. Folate Transport by ABCa11, encoded by ABCB4 or ABCC2 or ABCC1 or ABCC5 or ABCG2 or ABCC11 or ABCC4. Closed in the default model.
- folate [extracellular] + H+ [extracellular] → folate [cytosol] + H+ [cytosol]. Transport of Folate, encoded by SLC46A1. PMID 19762432. Closed in the default model.
- AKG [cytosol] + folate [extracellular] + Na+ [extracellular] → AKG [extracellular] + folate [cytosol] + Na+ [cytosol]. Folate Transport by Oat1, encoded by SLC22A6. Closed in the default model.
- AKG [extracellular] + Na+ [extracellular] → AKG [cytosol] + Na+ [cytosol]. MAR04933, encoded by SLC25A19. PMID 11287335, 11327718.
- AKG [cytosol] + pyruvate [extracellular] ⇌ AKG [extracellular] + pyruvate [cytosol]. MAR06014, encoded by SLC16A8 or SLC16A6 or SLC16A7 or SLC16A3 or SLC16A1 or SLC16A4 or SLC16A5. PMID 12739169.
- AKG [extracellular] + 3 Na+ [extracellular] → AKG [cytosol] + 3 Na+ [cytosol]. MAR05992, encoded by SLC13A3. PMID 12739168, 12915942. Closed in the default model.
- acetate [extracellular] + AKG [cytosol] → acetate [cytosol] + AKG [extracellular]. MAR06022, encoded by SLC16A8 or SLC16A6 or SLC16A7 or SLC16A3 or SLC16A1 or SLC16A4 or SLC16A5. PMID 12739169. Closed in the default model.
- acetate [cytosol] + acetoacetate [extracellular] ⇌ acetate [extracellular] + acetoacetate [cytosol]. MAR06001, encoded by SLC16A8 or SLC16A6 or SLC16A7 or SLC16A3 or SLC16A1 or SLC16A4 or SLC16A5. PMID 12739169.
- acetate [extracellular] + Na+ [extracellular] → acetate [cytosol] + Na+ [cytosol]. MAR04934, no gene assigned. PMID 12107270, 12739169, 12829793, 17245649, 18375207, 8476015, 8557697, 9786900. Closed in the default model.
- acetate [cytosol] + pyruvate [extracellular] → acetate [extracellular] + pyruvate [cytosol]. MAR06015, encoded by SLC16A8 or SLC16A6 or SLC16A7 or SLC16A3 or SLC16A1 or SLC16A4 or SLC16A5. PMID 12739169. Closed in the default model.
- acetate [extracellular] + H+ [extracellular] → acetate [cytosol] + H+ [cytosol]. MAR04935, encoded by SLC16A8 or SLC16A6 or SLC16A7 or SLC16A3 or SLC16A1 or SLC16A4 or SLC16A5. PMID 12107270, 12739169, 12829793, 17173541, 17245649, 18305372, 18375207, 8476015, 8557697, 9651205, 9786900. Closed in the default model.
- acetate [cytosol] + formate [extracellular] → acetate [extracellular] + formate [cytosol]. MAR06031, encoded by SLC16A8 or SLC16A6 or SLC16A7 or SLC16A3 or SLC16A1 or SLC16A4 or SLC16A5. PMID 12739169. Closed in the default model.
- 2-hydroxybutyrate [cytosol] + acetate [extracellular] → 2-hydroxybutyrate [extracellular] + acetate [cytosol]. MAR06008, encoded by SLC16A8 or SLC16A6 or SLC16A7 or SLC16A3 or SLC16A1 or SLC16A4 or SLC16A5. PMID 12739169. Closed in the default model.
- (R)-3-hydroxybutanoate [cytosol] + 2-hydroxybutyrate [extracellular] → (R)-3-hydroxybutanoate [extracellular] + 2-hydroxybutyrate [cytosol]. MAR06054, encoded by SLC16A8 or SLC16A6 or SLC16A7 or SLC16A3 or SLC16A1 or SLC16A4 or SLC16A5. PMID 12739169. Closed in the default model.
- (R)-3-hydroxybutanoate [extracellular] + H+ [extracellular] → (R)-3-hydroxybutanoate [cytosol] + H+ [cytosol]. MAR05018, encoded by SLC16A8 or SLC16A6 or SLC16A7 or SLC16A3 or SLC16A1 or SLC16A4 or SLC16A5. PMID 12739169, 18305372. Closed in the default model.
- (R)-3-hydroxybutanoate [cytosol] + pyruvate [extracellular] → (R)-3-hydroxybutanoate [extracellular] + pyruvate [cytosol]. MAR06021, encoded by SLC16A8 or SLC16A6 or SLC16A7 or SLC16A3 or SLC16A1 or SLC16A4 or SLC16A5. PMID 12739169. Closed in the default model.
- (R)-3-hydroxybutanoate [cytosol] + acetate [extracellular] ⇌ (R)-3-hydroxybutanoate [extracellular] + acetate [cytosol]. MAR06036, encoded by SLC16A8 or SLC16A6 or SLC16A7 or SLC16A3 or SLC16A1 or SLC16A4 or SLC16A5. PMID 12739169.
- acetate [cytosol] + propanoate [extracellular] ⇌ acetate [extracellular] + propanoate [cytosol]. MAR06032, encoded by SLC16A8 or SLC16A6 or SLC16A7 or SLC16A3 or SLC16A1 or SLC16A4 or SLC16A5. PMID 12739169.
- acetate [extracellular] + L-lactate [cytosol] → acetate [cytosol] + L-lactate [extracellular]. MAR06033, encoded by SLC16A8 or SLC16A6 or SLC16A7 or SLC16A3 or SLC16A1 or SLC16A4 or SLC16A5. PMID 12739169. Closed in the default model.
- acetate [cytosol] + butyrate [extracellular] → acetate [extracellular] + butyrate [cytosol]. MAR06034, encoded by SLC16A8 or SLC16A6 or SLC16A7 or SLC16A3 or SLC16A1 or SLC16A4 or SLC16A5. PMID 12739169. Closed in the default model.
- acetate [cytosol] + retinoate [extracellular] ⇌ acetate [extracellular] + retinoate [cytosol]. MAR06035, encoded by SLC16A8 or SLC16A6 or SLC16A7 or SLC16A3 or SLC16A1 or SLC16A4 or SLC16A5. PMID 12739169.
- retinoate [cytosol] → retinoate [extracellular]. MAR08721, no gene assigned. Closed in the default model.
- acetoacetate [cytosol] + retinoate [extracellular] → acetoacetate [extracellular] + retinoate [cytosol]. MAR06005, encoded by SLC16A8 or SLC16A6 or SLC16A7 or SLC16A3 or SLC16A1 or SLC16A4 or SLC16A5. PMID 12739169. Closed in the default model.
- acetoacetate [extracellular] + H+ [extracellular] → acetoacetate [cytosol] + H+ [cytosol]. MAR04976, encoded by SLC16A8 or SLC16A6 or SLC16A7 or SLC16A3 or SLC16A1 or SLC16A4 or SLC16A5. PMID 12107270, 12739169, 12829793, 17173541, 17245649, 18305372, 18375207, 8476015, 8557697, 9786900. Closed in the default model.
- acetoacetate [cytosol] + pyruvate [extracellular] → acetoacetate [extracellular] + pyruvate [cytosol]. MAR06000, encoded by SLC16A8 or SLC16A6 or SLC16A7 or SLC16A3 or SLC16A1 or SLC16A4 or SLC16A5. PMID 12739169. Closed in the default model.
- acetoacetate [extracellular] + L-lactate [cytosol] → acetoacetate [cytosol] + L-lactate [extracellular]. MAR06004, encoded by SLC16A8 or SLC16A6 or SLC16A7 or SLC16A3 or SLC16A1 or SLC16A4 or SLC16A5. PMID 12739169. Closed in the default model.
- acetoacetate [cytosol] + formate [extracellular] → acetoacetate [extracellular] + formate [cytosol]. MAR06002, encoded by SLC16A8 or SLC16A6 or SLC16A7 or SLC16A3 or SLC16A1 or SLC16A4 or SLC16A5. PMID 12739169. Closed in the default model.
- 2-hydroxybutyrate [cytosol] + acetoacetate [extracellular] → 2-hydroxybutyrate [extracellular] + acetoacetate [cytosol]. MAR06006, encoded by SLC16A8 or SLC16A6 or SLC16A7 or SLC16A3 or SLC16A1 or SLC16A4 or SLC16A5. PMID 12739169. Closed in the default model.
- 2-hydroxybutyrate [extracellular] + H+ [extracellular] → 2-hydroxybutyrate [cytosol] + H+ [cytosol]. MAR08075, encoded by SLC16A7 or SLC16A3 or SLC16A1.
- 2-hydroxybutyrate [cytosol] + pyruvate [extracellular] → 2-hydroxybutyrate [extracellular] + pyruvate [cytosol]. MAR06007, encoded by SLC16A8 or SLC16A6 or SLC16A7 or SLC16A3 or SLC16A1 or SLC16A4 or SLC16A5. PMID 12739169. Closed in the default model.
- pyruvate [cytosol] + retinoate [extracellular] → pyruvate [extracellular] + retinoate [cytosol]. MAR06020, encoded by SLC16A8 or SLC16A6 or SLC16A7 or SLC16A3 or SLC16A1 or SLC16A4 or SLC16A5. PMID 12739169. Closed in the default model.
- H+ [extracellular] + pyruvate [extracellular] → H+ [cytosol] + pyruvate [cytosol]. MAR04928, encoded by SLC16A8 or SLC16A6 or SLC16A7 or SLC16A3 or SLC16A1 or SLC16A4 or SLC16A5. PMID 12739169, 18305372. Closed in the default model.
- H+ [cytosol] + pyruvate [cytosol] → H+ [mitochondria] + pyruvate [mitochondria]. MAR04926, encoded by MPC1 or MPC2 or MPC1L. PMID 12739169, 18305372.
- acetoacetate [cytosol] + pyruvate [mitochondria] ⇌ acetoacetate [mitochondria] + pyruvate [cytosol]. MAR05426, no gene assigned.
- H+ [cytosol] + pyruvate [cytosol] ⇌ H+ [peroxisome] + pyruvate [peroxisome]. MAR04930, encoded by SLC16A8 or SLC16A6 or SLC16A7 or SLC16A3 or SLC16A1 or SLC16A4 or SLC16A5. PMID 12739169, 18305372.
- formate [cytosol] + pyruvate [extracellular] → formate [extracellular] + pyruvate [cytosol]. MAR06016, encoded by SLC16A8 or SLC16A6 or SLC16A7 or SLC16A3 or SLC16A1 or SLC16A4 or SLC16A5. PMID 12739169. Closed in the default model.
- 2-hydroxybutyrate [cytosol] + formate [extracellular] → 2-hydroxybutyrate [extracellular] + formate [cytosol]. MAR06009, encoded by SLC16A8 or SLC16A6 or SLC16A7 or SLC16A3 or SLC16A1 or SLC16A4 or SLC16A5. PMID 12739169. Closed in the default model.
- formate [cytosol] + propanoate [extracellular] → formate [extracellular] + propanoate [cytosol]. MAR06037, encoded by SLC16A8 or SLC16A6 or SLC16A7 or SLC16A3 or SLC16A1 or SLC16A4 or SLC16A5. PMID 12739169. Closed in the default model.
- AKG [cytosol] + formate [extracellular] → AKG [extracellular] + formate [cytosol]. MAR06023, encoded by SLC16A8 or SLC16A6 or SLC16A7 or SLC16A3 or SLC16A1 or SLC16A4 or SLC16A5. PMID 12739169. Closed in the default model.
- (R)-3-hydroxybutanoate [cytosol] + AKG [extracellular] → (R)-3-hydroxybutanoate [extracellular] + AKG [cytosol]. MAR06029, encoded by SLC16A8 or SLC16A6 or SLC16A7 or SLC16A3 or SLC16A1 or SLC16A4 or SLC16A5. PMID 12739169. Closed in the default model.
- AKG [cytosol] + propanoate [extracellular] → AKG [extracellular] + propanoate [cytosol]. MAR06024, encoded by SLC16A8 or SLC16A6 or SLC16A7 or SLC16A3 or SLC16A1 or SLC16A4 or SLC16A5. PMID 12739169. Closed in the default model.
- 2-hydroxybutyrate [cytosol] + AKG [extracellular] → 2-hydroxybutyrate [extracellular] + AKG [cytosol]. MAR06030, encoded by SLC16A8 or SLC16A6 or SLC16A7 or SLC16A3 or SLC16A1 or SLC16A4 or SLC16A5. PMID 12739169. Closed in the default model.
- acetoacetate [extracellular] + AKG [cytosol] → acetoacetate [cytosol] + AKG [extracellular]. MAR06025, encoded by SLC16A8 or SLC16A6 or SLC16A7 or SLC16A3 or SLC16A1 or SLC16A4 or SLC16A5. PMID 12739169. Closed in the default model.
- acetoacetate [cytosol] + propanoate [extracellular] → acetoacetate [extracellular] + propanoate [cytosol]. MAR06003, encoded by SLC16A8 or SLC16A6 or SLC16A7 or SLC16A3 or SLC16A1 or SLC16A4 or SLC16A5. PMID 12739169. Closed in the default model.
- (R)-3-hydroxybutanoate [cytosol] + acetoacetate [extracellular] → (R)-3-hydroxybutanoate [extracellular] + acetoacetate [cytosol]. MAR06047, encoded by SLC16A8 or SLC16A6 or SLC16A7 or SLC16A3 or SLC16A1 or SLC16A4 or SLC16A5. PMID 12739169. Closed in the default model.
- acetoacetate [cytosol] + butyrate [extracellular] → acetoacetate [extracellular] + butyrate [cytosol]. MAR06046, encoded by SLC16A8 or SLC16A6 or SLC16A7 or SLC16A3 or SLC16A1 or SLC16A4 or SLC16A5. PMID 12739169. Closed in the default model.
- butyrate [cytosol] + pyruvate [extracellular] → butyrate [extracellular] + pyruvate [cytosol]. MAR06019, encoded by SLC16A8 or SLC16A6 or SLC16A7 or SLC16A3 or SLC16A1 or SLC16A4 or SLC16A5. PMID 12739169. Closed in the default model.
- butyrate [extracellular] → butyrate [cytosol]. MAR00155, encoded by SLC27A6 or FABP3 or SLC27A1 or CD36 or SLC27A3 or FABP2 or FABP1 or FABP7 or FABP5 or SLC27A4 or FABP6 or FABP4 or FABP12 or FABP9. Closed in the default model.
- butyrate [cytosol] + formate [extracellular] → butyrate [extracellular] + formate [cytosol]. MAR06039, encoded by SLC16A8 or SLC16A6 or SLC16A7 or SLC16A3 or SLC16A1 or SLC16A4 or SLC16A5. PMID 12739169. Closed in the default model.
- 2-hydroxybutyrate [cytosol] + butyrate [extracellular] → 2-hydroxybutyrate [extracellular] + butyrate [cytosol]. MAR06012, encoded by SLC16A8 or SLC16A6 or SLC16A7 or SLC16A3 or SLC16A1 or SLC16A4 or SLC16A5. PMID 12739169. Closed in the default model.
- butyrate [cytosol] + propanoate [extracellular] → butyrate [extracellular] + propanoate [cytosol]. MAR06043, encoded by SLC16A8 or SLC16A6 or SLC16A7 or SLC16A3 or SLC16A1 or SLC16A4 or SLC16A5. PMID 12739169. Closed in the default model.
- AKG [cytosol] + butyrate [extracellular] → AKG [extracellular] + butyrate [cytosol]. MAR06027, encoded by SLC16A8 or SLC16A6 or SLC16A7 or SLC16A3 or SLC16A1 or SLC16A4 or SLC16A5. PMID 12739169. Closed in the default model.
- AKG [cytosol] + 4-hydroxy-2-quinolinecarboxylic acid [extracellular] ⇌ 4-hydroxy-2-quinolinecarboxylic acid [cytosol] + AKG [extracellular]. Transport of Kynurenic Acid, encoded by SLC22A8 or SLC22A6.
- 2-oxoadipate [cytosol] + AKG [extracellular] → AKG [cytosol] + 2-oxoadipate [extracellular]. Transport of 2-Oxoadipate by Alpha-Ketoglutarate Antiport (EC 3.1.1.4), no gene assigned. Closed in the default model.
- AKG [cytosol] + L-lactate [extracellular] → AKG [extracellular] + L-lactate [cytosol]. MAR06026, encoded by SLC16A8 or SLC16A6 or SLC16A7 or SLC16A3 or SLC16A1 or SLC16A4 or SLC16A5. PMID 12739169. Closed in the default model.
- AKG [extracellular] + homovanillate [cytosol] → AKG [cytosol] + homovanillate [extracellular]. Transport of Homovanillate by Oat3, encoded by SLC22A8. PMID 11967025, 12679720, 21865262. Closed in the default model.
- AKG [cytosol] + retinoate [extracellular] → AKG [extracellular] + retinoate [cytosol]. MAR06028, encoded by SLC16A8 or SLC16A6 or SLC16A7 or SLC16A3 or SLC16A1 or SLC16A4 or SLC16A5. PMID 12739169. Closed in the default model.
- AKG [extracellular] + 3-Hydroxy-Glutarate [cytosol] ⇌ AKG [cytosol] + 3-Hydroxy-Glutarate [extracellular]. Transport of 3-Hydroxy-Glutarate, Extracellular, Antiport, encoded by SLC22A8.
- AKG [cytosol] + dehydroepiandrosterone sulfate [extracellular] → AKG [extracellular] + dehydroepiandrosterone sulfate [cytosol]. MAR09623, encoded by SLC22A7 or SLC22A11. Closed in the default model.
- AKG [extracellular] + 2-Hydroxy-Glutarate [cytosol] → AKG [cytosol] + 2-Hydroxy-Glutarate [extracellular]. Transport of 2-Hydroxy-Glutarate, Extracellular, Antiport, encoded by SLC22A8. Closed in the default model.
- AKG [cytosol] + estrone 3-sulfate [extracellular] → AKG [extracellular] + estrone 3-sulfate [cytosol]. MAR09624, encoded by SLC22A7 or SLC22A11. Closed in the default model.
- AKG [extracellular] + Glutarate [cytosol] → AKG [cytosol] + Glutarate [extracellular]. Transport of Glutarate, Extracellular, Antiport, encoded by SLC22A8. Closed in the default model.
- AKG [cytosol] + L-2-aminoadipate [mitochondria] → AKG [mitochondria] + L-2-aminoadipate [cytosol]. MAR08022, encoded by SLC25A21. Closed in the default model.
- 2-oxoadipate [cytosol] + AKG [mitochondria] ⇌ 2-oxoadipate [mitochondria] + AKG [cytosol]. MAR04237, encoded by SLC25A21. PMID 14598172.
- AKG [cytosol] + succinate [mitochondria] ⇌ AKG [mitochondria] + succinate [cytosol]. MAR04851, encoded by SLC25A10. PMID 14598172, 17173541, 18406340, 10585886, 4424886, 4441366, 5099217, 8329439.
- AKG [cytosol] + malate [mitochondria] ⇌ AKG [mitochondria] + malate [cytosol]. MAR04852, encoded by SLC25A11. PMID 14598172, 17173541, 18406340, 10585886, 4424886, 4441366, 5099217, 8329439.
- AKG [mitochondria] + citrate [cytosol] + H+ [cytosol] → AKG [cytosol] + citrate [mitochondria] + H+ [mitochondria]. MAR06286, encoded by SLC25A1. PMID 14598172.
- AKG [cytosol] + Pi [mitochondria] → AKG [mitochondria] + Pi [cytosol]. MAR06330, encoded by SLC25A10. PMID 14598172, 10585886, 4424886, 4441366, 5099217, 8329439.
- AKG [mitochondria] + H+ [cytosol] + isocitrate [cytosol] → AKG [cytosol] + H+ [mitochondria] + isocitrate [mitochondria]. MAR06289, encoded by SLC25A1. PMID 14598172.
- AKG [cytosol] + GSH [mitochondria] ⇌ AKG [mitochondria] + GSH [cytosol]. MAR06391, encoded by SLC25A11. PMID 15845418.
- AKG [mitochondria] + cis-aconitate [cytosol] + H+ [cytosol] → AKG [cytosol] + cis-aconitate [mitochondria] + H+ [mitochondria]. MAR06293, encoded by SLC25A1. PMID 14598172.
- AKG [cytosol] + isocitrate [peroxisome] → AKG [peroxisome] + isocitrate [cytosol]. MAR00713, encoded by HIF1A. PMID 16919238, 14598172, 18406340, 8132483, 16919238, 17173541.
- AKG [cytosol] ⇌ AKG [peroxisome]. MAR07797, no gene assigned.
- citrate [cytosol] + isocitrate [mitochondria] ⇌ citrate [mitochondria] + isocitrate [cytosol]. MAR04972, encoded by SLC25A1. PMID 14598172.
- citrate [mitochondria] + H+ [mitochondria] + malate [cytosol] → citrate [cytosol] + H+ [cytosol] + malate [mitochondria]. MAR04964, encoded by SLC25A1. PMID 14598172, 18406340, 8132483, 16919238, 17173541.
- citrate [mitochondria] + PEP [cytosol] ⇌ citrate [cytosol] + PEP [mitochondria]. MAR04971, encoded by SLC25A1. PMID 14598172.
- cis-aconitate [cytosol] + citrate [mitochondria] ⇌ cis-aconitate [mitochondria] + citrate [cytosol]. MAR06276, encoded by SLC25A1. PMID 14598172.
- cis-aconitate [cytosol] + isocitrate [mitochondria] ⇌ cis-aconitate [mitochondria] + isocitrate [cytosol]. MAR06277, encoded by SLC25A1. PMID 14598172.
- cis-aconitate [mitochondria] + PEP [cytosol] ⇌ cis-aconitate [cytosol] + PEP [mitochondria]. MAR06298, encoded by SLC25A1. PMID 14598172.
- cis-aconitate [cytosol] + H+ [cytosol] + succinate [mitochondria] → cis-aconitate [mitochondria] + H+ [mitochondria] + succinate [cytosol]. MAR06294, encoded by SLC25A1. PMID 14598172.
- AKG [cytosol] + cis-aconitate [mitochondria] ⇌ AKG [mitochondria] + cis-aconitate [cytosol]. Mitochondrial Carrier (Mc) Tcdb:2.A.29.7.2, encoded by SLC25A1. PMID 14598172, 16919238, 17173541, 18406340, 8132483.
- AKG [cytosol] + isocitrate [mitochondria] ⇌ AKG [mitochondria] + isocitrate [cytosol]. Mitochondrial Carrier (Mc) Tcdb:2.A.29.7.2, encoded by SLC25A1. PMID 14598172, 16919238, 17173541, 18406340, 8132483.
- AKG [cytosol] + citrate [mitochondria] ⇌ AKG [mitochondria] + citrate [cytosol]. Mitochondrial Carrier (Mc) Tcdb:2.A.29.7.2, encoded by SLC25A1. PMID 14598172, 16919238, 17173541, 18406340, 8132483.
- citrate [cytosol] + H+ [cytosol] + succinate [mitochondria] → citrate [mitochondria] + H+ [mitochondria] + succinate [cytosol]. MAR06287, encoded by SLC25A1. PMID 14598172.
- citrate [mitochondria] → citrate [cytosol]. MAR04957, no gene assigned.
- citrate [cytosol] + H+ [cytosol] + oxalate [mitochondria] → citrate [mitochondria] + H+ [mitochondria] + oxalate [cytosol]. MAR06288, encoded by SLC25A1. PMID 14598172.
- citrate [cytosol] + malate [mitochondria] ⇌ citrate [mitochondria] + malate [cytosol]. Citrate Transport, Mitochondrial (EC 4.2.1.56), encoded by SLC25A1. PMID 14598172.
- citrate [cytosol] + succinate [mitochondria] ⇌ citrate [mitochondria] + succinate [cytosol]. Mitochondrial Carrier (Mc) Tcdb:2.A.29.7.2, encoded by SLC25A1. PMID 14598172, 16919238, 17173541, 18406340, 8132483.
- citrate [mitochondria] + oxalate [cytosol] ⇌ citrate [cytosol] + oxalate [mitochondria]. Mitochondrial Carrier (Mc) Tcdb:2.A.29.7.2, encoded by SLC25A1. PMID 14598172, 16919238, 17173541, 18406340, 8132483.
- H+ [cytosol] + isocitrate [cytosol] + oxalate [mitochondria] → H+ [mitochondria] + isocitrate [mitochondria] + oxalate [cytosol]. MAR06292, encoded by SLC25A1. PMID 14598172.
- isocitrate [mitochondria] + PEP [cytosol] ⇌ isocitrate [cytosol] + PEP [mitochondria]. MAR06297, encoded by SLC25A1. PMID 14598172.
- H+ [cytosol] + isocitrate [cytosol] + succinate [mitochondria] → H+ [mitochondria] + isocitrate [mitochondria] + succinate [cytosol]. MAR06290, encoded by SLC25A1. PMID 14598172.
- isocitrate [mitochondria] + malate [cytosol] ⇌ isocitrate [cytosol] + malate [mitochondria]. Mitochondrial Carrier (Mc) Tcdb:2.A.29.7.2, encoded by SLC25A1. PMID 14598172, 16919238, 17173541, 18406340, 8132483.
- H+ [cytosol] + isocitrate [cytosol] + malate [mitochondria] → H+ [mitochondria] + isocitrate [mitochondria] + malate [cytosol]. MAR06291, encoded by SLC25A1. PMID 14598172.
- isocitrate [mitochondria] + succinate [cytosol] ⇌ isocitrate [cytosol] + succinate [mitochondria]. Mitochondrial Carrier (Mc) Tcdb:2.A.29.7.2, encoded by SLC25A1. PMID 14598172, 16919238, 17173541, 18406340, 8132483.
- isocitrate [cytosol] ⇌ isocitrate [peroxisome]. MAR06986, no gene assigned.